1307.4627 (emmamglass/Bacterial_Pathogens_GENRE_Database): Inositol phosphate metabolism
Organism: Streptococcus suis
5 reactions and 2 genes.
The model file names no subsystems; reactions are grouped by the subsystem or pathway that their identifiers have in BiGG, VMH, KEGG or MetaCyc, so a group may be only a fragment of its pathway.
Identifiers like ssk:SSUD12_0813 are KEGG genes, often of other species, which seem to stand in for this genome's matching genes.

reaction | equation | compartment | EC | gene rule | PMID
rxn28169_c: 1D-myo-Inositol 4-phosphate phosphohydrolase | Inositol 4-phosphate + H2O → Phosphate + L-Inositol | cytosol | 3.1.3.25 | ssk:SSUD12_0813 | -
rxn06046_c: CDPdiacylglycerol:myo-inositol 3-phosphatidyltransferase | L-Inositol + CDP-diacylglycerol ⇌ 1-Phosphatidyl-myo-inositol + CMP + H+ | cytosol | 2.7.8.11 | - | -
rxn06362_c: 1-Phosphatidyl-D-myo-inositol inositolphosphohydrolase | H2O + 1-Phosphatidyl-myo-inositol ⇌ H+ + Inositol 1-phosphate + 1,2-Diacyl-sn-glycerol | cytosol | 3.1.4.3, 4.6.1.13 | - | -
rxn30897_c: 1D-myo-Inositol 1-phosphate phosphohydrolase | Inositol 1-phosphate + H2O → Phosphate + L-Inositol | cytosol | 3.1.3.25 | ssk:SSUD12_0813 | -
rxn16801_c: scyllo-inositol:NADP+ oxidoreductase | scyllo-Inositol + NADP ⇌ 2-Inosose + NADPH + H+ | cytosol | 1.1.1.-, 1.1.1.371 | liv:LIV_1702 | -

Genes: ssk:SSUD12_0813, liv:LIV_1702